Cola_base (Unsaif/metabolic_modelling_advancements): Butanoate metabolism
Organism: an organism or community that the file does not name
3 reactions and 3 genes.
The model file names no subsystems; reactions are grouped by the subsystem or pathway that their identifiers have in BiGG, VMH, KEGG or MetaCyc, so a group may be only a fragment of its pathway.

reaction | equation | compartment | EC | gene rule | PMID
Acetoin dehydrogenase | NAD+ + R Acetoin => H+ + NADH + Diacetyl | cytosol | 1.1.1.303 | WP_015267676.1 | -
Acetoin dehydrogenase | NADP+ + R Acetoin => H+ + NADPH + Diacetyl | cytosol | - | WP_015267676.1 | -
HCO3 equilibration reaction | CO2 + H2O <=> H+ + Bicarbonate | cytosol | 4.2.1.1 | WP_015267631.1 or WP_015267632.1 (can also be spontaneous) | -